palmitate biosynthesis I (type I fatty acid synthase) in an organism or community that the file does not name
Subsystem of akk_GCF_000020225.1 (Zhangjyfree/fast-mic-manuscript), a genome-scale metabolic model of an organism or community that the file does not name. It holds 40 reactions and 9 genes.

- H+ + NADH + But-2-enoyl-[acyl-carrier protein] -> NAD + Butyryl-ACP in the cytosol. Butyryl-[acyl-carrier protein]:malonyl-CoA C-acyltransferase(decarboxylating, oxoacyl- and enoyl-reducing) (EC 2.3.1.85, 2.3.1.86), encoded by NC_010655_1_1509 or NC_010655_1_1645 or NC_010655_1_635.
- H+ + Butyryl-ACP + Malonyl-acyl-carrierprotein- -> CO2 + 3-Oxohexanoyl-[acp] + ACP in the cytosol. butyryl-[acyl-carrier protein]:malonyl-[acyl-carrier-protein] C-acyltransferase (decarboxylating) (EC 2.3.1.179, 2.3.1.41), encoded by NC_010655_1_1329 or NC_010655_1_1509 or NC_010655_1_635.
- NADP + D-3-Hydroxyhexanoyl-[acp] <-> H+ + NADPH + 3-Oxohexanoyl-[acp] in the cytosol. (3R)-3-Hydroxyhexanoyl-[acyl-carrier-protein]:NADP+ oxidoreductase (EC 2.3.1.85, 2.3.1.86), encoded by NC_010655_1_1509 or NC_010655_1_635.
- Acetyl-CoA + ACP <-> CoA + Acetyl-ACP in the cytosol. acetyl-CoA:[acyl-carrier-protein] S-acetyltransferase (EC 2.3.1.180), encoded by NC_010655_1_1509 or NC_010655_1_635.
- H+ + Malonyl-acyl-carrierprotein- + Acetyl-ACP -> CO2 + Acetoacetyl-ACP + ACP in the cytosol. Acyl-[acyl-carrier-protein]:malonyl-[acyl-carrier-protein] C-acyltransferase (decarboxylating) (EC 2.3.1.179, 2.3.1.41), encoded by NC_010655_1_1329 or NC_010655_1_1509 or NC_010655_1_635.
- NADP + (R)-3-Hydroxybutanoyl-[acyl-carrier protein] <-> H+ + NADPH + Acetoacetyl-ACP in the cytosol. (3R)-3-Hydroxybutanoyl-[acyl-carrier protein]:NADP+ oxidoreductase (EC 2.3.1.85, 2.3.1.86), encoded by NC_010655_1_1509 or NC_010655_1_635.
- Malonyl-CoA + ACP -> CoA + Malonyl-acyl-carrierprotein- in the cytosol. Malonyl-CoA:[acyl-carrier-protein] S-malonyltransferase (EC 2.3.1.85, 2.3.1.86), encoded by NC_010655_1_1509 or NC_010655_1_635.
- H+ + Octanoyl-ACP + Malonyl-acyl-carrierprotein- -> CO2 + 3-oxodecanoyl-acp + ACP in the cytosol. Octanoyl-[acyl-carrier protein]:malonyl-[acyl-carrier-protein] C-acyltransferase (decarboxylating) (EC 2.3.1.179, 2.3.1.41), encoded by NC_010655_1_1329 or NC_010655_1_1509 or NC_010655_1_635.
- H+ + NADPH + 3-oxodecanoyl-acp -> NADP + (R)-3-Hydroxydecanoyl-[acyl-carrier protein] in the cytosol. (3R)-3-Hydroxydecanoyl-[acyl-carrier-protein]:NADP+ oxidoreductase (EC 2.3.1.85, 2.3.1.86), encoded by NC_010655_1_1509 or NC_010655_1_635.
- (R)-3-Hydroxydecanoyl-[acyl-carrier protein] <-> H2O + (2E)-Decenoyl-[acp] in the cytosol. (3R)-3-Hydroxybutanoyl-[acyl-carrier-protein] hydro-lyase (EC 2.3.1.85, 2.3.1.86), encoded by NC_010655_1_1509 or NC_010655_1_1928 or NC_010655_1_635.
- H+ + NADH + (2E)-Decenoyl-[acp] -> NAD + Decanoyl-ACP in the cytosol. Decanoyl-[acyl-carrier protein]:malonyl-CoA C-acyltransferase(decarboxylating, oxoacyl- and enoyl-reducing) (EC 2.3.1.85, 2.3.1.86), encoded by NC_010655_1_1509 or NC_010655_1_1645 or NC_010655_1_635.
- H+ + Decanoyl-ACP + Malonyl-acyl-carrierprotein- -> CO2 + 3-oxododecanoyl-acp + ACP in the cytosol. Decanoyl-[acyl-carrier protein]:malonyl-[acyl-carrier-protein] C-acyltransferase (decarboxylating) (EC 2.3.1.179, 2.3.1.41), encoded by NC_010655_1_1329 or NC_010655_1_1509 or NC_010655_1_635.
- NADP + D-3-Hydroxydodecanoyl-[acp] <-> H+ + NADPH + 3-oxododecanoyl-acp in the cytosol. (3R)-3-Hydroxydodecanoyl-[acyl-carrier-protein]:NADP+ oxidoreductase (EC 2.3.1.85, 2.3.1.86), encoded by NC_010655_1_1509 or NC_010655_1_635.
- H2O + Decanoyl-ACP -> H+ + ACP + Decanoate in the cytosol. fatty-acyl-ACP hydrolase (EC 3.1.2.14), no gene assigned.
- H+ + NADPH + (2E)-Decenoyl-[acp] -> NADP + Decanoyl-ACP in the cytosol. Decanoyl-[acyl-carrier protein]:malonyl-CoA C-acyltransferase(decarboxylating, oxoacyl- and enoyl-reducing and thioester-hydrolysing) (EC 2.3.1.85, 2.3.1.86), encoded by NC_010655_1_1509 or NC_010655_1_1645 or NC_010655_1_635.
- H+ + Myristoyl-ACP + Malonyl-acyl-carrierprotein- -> CO2 + 3-oxohexadecanoyl-acp + ACP in the cytosol. Tetradecanoyl-[acyl-carrier protein]:malonyl-[acyl-carrier-protein] C-acyltransferase (decarboxylating) (EC 2.3.1.179, 2.3.1.41), encoded by NC_010655_1_1329 or NC_010655_1_1509 or NC_010655_1_635.
- NADP + R-3-hydroxypalmitoyl-acyl-carrierprotein- <-> H+ + NADPH + 3-oxohexadecanoyl-acp in the cytosol. (3R)-3-Hydroxypalmitoyl-[acyl-carrier-protein]:NADP+ oxidoreductase (EC 2.3.1.85, 2.3.1.86), encoded by NC_010655_1_1509 or NC_010655_1_635.
- H+ + Dodecanoyl-ACP + Malonyl-acyl-carrierprotein- -> CO2 + 3-oxotetradecanoyl-acp + ACP in the cytosol. dodecanoyl-[acyl-carrier-protein]:malonyl-[acyl-carrier-protein] C-acyltransferase (decarboxylating) (EC 2.3.1.179, 2.3.1.41), encoded by NC_010655_1_1329 or NC_010655_1_1509 or NC_010655_1_635.
- NADP + HMA <-> H+ + NADPH + 3-oxotetradecanoyl-acp in the cytosol. (3R)-3-Hydroxytetradecanoyl-[acyl-carrier-protein]:NADP+ oxidoreductase (EC 2.3.1.85, 2.3.1.86), encoded by NC_010655_1_1509 or NC_010655_1_635.
- H+ + Hexanoyl-ACP + Malonyl-acyl-carrierprotein- -> CO2 + 3-oxooctanoyl-acp + ACP in the cytosol. hexanoyl-[acyl-carrier protein]:malonyl-[acyl-carrier-protein] C-acyltransferase (decarboxylating) (EC 2.3.1.179, 2.3.1.41), encoded by NC_010655_1_1329 or NC_010655_1_1509 or NC_010655_1_635.
- NADP + (R)-3-Hydroxyoctanoyl-[acyl-carrier protein] <-> H+ + NADPH + 3-oxooctanoyl-acp in the cytosol. (3R)-3-Hydroxyoctanoyl-[acyl-carrier-protein]:NADP+ oxidoreductase (EC 2.3.1.85, 2.3.1.86), encoded by NC_010655_1_1509 or NC_010655_1_635.
- H+ + NADH + (2E)-Dodecenoyl-[acp] -> NAD + Dodecanoyl-ACP in the cytosol. Dodecanoyl-[acyl-carrier protein]:malonyl-CoA C-acyltransferase(decarboxylating, oxoacyl- and enoyl-reducing) (EC 2.3.1.85, 2.3.1.86), encoded by NC_010655_1_1509 or NC_010655_1_1645 or NC_010655_1_635.
- H2O + Dodecanoyl-ACP -> H+ + ACP + ddca in the cytosol. Dodecanoyl-[acyl-carrier-protein] hydrolase (EC 3.1.2.21), encoded by NC_010655_1_1087 or NC_010655_1_1099 or NC_010655_1_1849 or NC_010655_1_879.
- D-3-Hydroxyhexanoyl-[acp] <-> H2O + (2E)-Hexenoyl-[acp] in the cytosol. (3R)-3-Hydroxybutanoyl-[acyl-carrier-protein] hydro-lyase (EC 2.3.1.85, 2.3.1.86), encoded by NC_010655_1_1509 or NC_010655_1_1928 or NC_010655_1_635.
- H+ + NADH + (2E)-Hexenoyl-[acp] -> NAD + Hexanoyl-ACP in the cytosol. Hexanoyl-[acyl-carrier protein]:malonyl-CoA C-acyltransferase(decarboxylating, oxoacyl- and enoyl-reducing) (EC 2.3.1.85, 2.3.1.86), encoded by NC_010655_1_1509 or NC_010655_1_1645 or NC_010655_1_635.
- H+ + NADPH + (2E)-Hexenoyl-[acp] -> NADP + Hexanoyl-ACP in the cytosol. Hexanoyl-[acyl-carrier protein]:oxoacyl- and enoyl-reducing and thioester-hydrolysing) (EC 2.3.1.85, 2.3.1.86), encoded by NC_010655_1_1509 or NC_010655_1_1645 or NC_010655_1_635.
- R-3-hydroxypalmitoyl-acyl-carrierprotein- <-> H2O + (2E)-Hexadecenoyl-[acp] in the cytosol. (3R)-3-Hydroxypalmitoyl-[acyl-carrier-protein] hydro-lyase (EC 2.3.1.85, 2.3.1.86), encoded by NC_010655_1_1509 or NC_010655_1_1928 or NC_010655_1_635.
- H+ + NADH + (2E)-Hexadecenoyl-[acp] -> NAD + hexadecanoyl-acp in the cytosol. Hexadecanoyl-[acyl-carrier protein]:malonyl-CoA C-acyltransferase(decarboxylating, oxoacyl- and enoyl-reducing) (EC 2.3.1.85, 2.3.1.86), encoded by NC_010655_1_1509 or NC_010655_1_1645 or NC_010655_1_635.
- H+ + NADPH + (2E)-Hexadecenoyl-[acp] -> NADP + hexadecanoyl-acp in the cytosol. Hexadecanoyl-[acyl-carrier protein:malonyl-CoA C-acyltransferase(decarboxylating, oxoacyl- and enoyl-reducing and thioester-hydrolysing) (EC 2.3.1.85, 2.3.1.86), encoded by NC_010655_1_1509 or NC_010655_1_1645 or NC_010655_1_635.
- (R)-3-Hydroxyoctanoyl-[acyl-carrier protein] -> H2O + (2E)-Octenoyl-[acp] in the cytosol. (3R)-3-Hydroxybutanoyl-[acyl-carrier-protein] hydro-lyase (EC 2.3.1.85, 2.3.1.86), encoded by NC_010655_1_1509 or NC_010655_1_1928 or NC_010655_1_635.
- H+ + NADH + (2E)-Octenoyl-[acp] -> NAD + Octanoyl-ACP in the cytosol. Octanoyl-[acyl-carrier protein]:malonyl-CoA C-acyltransferase(decarboxylating, oxoacyl- and enoyl-reducing) (EC 2.3.1.85, 2.3.1.86), encoded by NC_010655_1_1509 or NC_010655_1_1645 or NC_010655_1_635.
- H2O + Octanoyl-ACP -> H+ + ACP + octanoate in the cytosol. fatty-acyl-ACP hydrolase (EC 3.1.2.14), no gene assigned.
- H+ + NADPH + (2E)-Octenoyl-[acp] -> NADP + Octanoyl-ACP in the cytosol. Octanoyl-[acyl-carrier protein]:malonyl-CoA C-acyltransferase(decarboxylating, oxoacyl- and enoyl-reducing and thioester-hydrolysing) (EC 2.3.1.85, 2.3.1.86), encoded by NC_010655_1_1509 or NC_010655_1_1645 or NC_010655_1_635.
- HMA <-> H2O + (2E)-Tetradecenoyl-[acp] in the cytosol. (3R)-3-Hydroxypalmitoyl-[acyl-carrier-protein] hydro-lyase (EC 2.3.1.85, 2.3.1.86), encoded by NC_010655_1_1509 or NC_010655_1_1928 or NC_010655_1_635.
- H+ + NADH + (2E)-Tetradecenoyl-[acp] -> NAD + Myristoyl-ACP in the cytosol. Tetradecanoyl-[acyl-carrier protein]:malonyl-CoA C-acyltransferase(decarboxylating, oxoacyl- and enoyl-reducing) (EC 2.3.1.85, 2.3.1.86), encoded by NC_010655_1_1509 or NC_010655_1_1645 or NC_010655_1_635.
- H2O + Myristoyl-ACP -> H+ + ACP + Myristic acid in the cytosol. fatty-acyl-ACP hydrolase (EC 3.1.2.14), no gene assigned.
- H+ + NADPH + (2E)-Tetradecenoyl-[acp] -> NADP + Myristoyl-ACP in the cytosol. Tetradecanoyl-[acyl-carrier protein]:malonyl-CoA C-acyltransferase(decarboxylating, oxoacyl- and enoyl-reducing and thioester-hydrolysing) (EC 2.3.1.85, 2.3.1.86), encoded by NC_010655_1_1509 or NC_010655_1_1645 or NC_010655_1_635.
- H+ + NADPH + (2E)-Dodecenoyl-[acp] -> NADP + Dodecanoyl-ACP in the cytosol. Dodecanoyl-[acyl-carrier protein]: malonyl-CoA C-acyltransferase(decarboxylating, oxoacyl- and enoyl-reducing and thioester-hydrolysing) (EC 2.3.1.85, 2.3.1.86), encoded by NC_010655_1_1509 or NC_010655_1_1645 or NC_010655_1_635.
- H2O + Octadecanoyl-ACP -> H+ + ACP + ocdca in the cytosol. fatty-acyl-ACP hydrolase (EC 3.1.2.14), no gene assigned.
- H2O + Stearoyl-[acyl-carrier protein] -> H+ + ACP + ocdca in the cytosol. RXN-9548 (EC 3.1.2.14), no gene assigned.

Genes: NC_010655_1_1509, NC_010655_1_1645, NC_010655_1_635, NC_010655_1_1928, NC_010655_1_1329, NC_010655_1_1087, NC_010655_1_1099, NC_010655_1_1849, NC_010655_1_879